One subsystem of output_orthofinder_from_HS (PaulineGHG/aucomana), a genome-scale metabolic model of an organism or community that the file does not name: 7 reactions and 11 genes.

1. fumarate hydratase
   (S)-malate <-> H2O + fumarate  (cytosol)
   Genes: (EC042_4487) or (EC042_1779) or (EC042_1780)

2. fumarate reductase, iron-sulfur protein
   an electron-transfer quinone + succinate <-> an electron-transfer quinol + fumarate  (cytosol)
   Genes: (EC042_4630) or (EC042_0742) or (EC042_4629)

3. malate dehydrogenase (acceptor)
   an electron-transfer quinone + (S)-malate <-> an electron-transfer quinol + oxaloacetate  (cytosol)
   Genes: EC042_2451

4. citrate (Si)-synthase
   acetyl-CoA + H2O + oxaloacetate -> citrate + CoA + H+  (cytosol)
   Genes: EC042_0737

5. aconitate hydratase 1
   citrate <-> cis-aconitate + H2O  (cytosol)
   Genes: (EC042_1401) or (EC042_0117)

6. cis-aconitate hydratase
   cis-aconitate + H2O <-> D-threo-isocitrate  (cytosol)
   Genes: (EC042_1401) or (EC042_0117)

7. isocitrate dehydrogenase, NADP-dependent
   D-threo-isocitrate + NADP+ <-> 2-oxoglutarate + NADPH + CO2  (cytosol)
   Genes: EC042_1207

Genes: EC042_1401, EC042_0117, EC042_0737, EC042_4487, EC042_1779, EC042_1780, EC042_1207, EC042_2451, EC042_4630, EC042_0742, EC042_4629

Subsystem: TCA cycle VII (acetate-producers)